# Carbon metabolism - Mycolicibacter sinensis
KEGG pathway mjd01200
Organism: Mycolicibacter sinensis (Prokaryotes > Bacteria > Actinomycetota > Mycolicibacter)
Projected from a reference pathway through KEGG orthologs, so not all of it need apply to this organism.
Class: Pathway map

Pentose phosphate pathway (Pentose phosphate cycle) (module M00004, complete in this genome)
(1) beta-D-Glucose 6-phosphate => D-Glucono-1,5-lactone 6-phosphate. beta-D-Glucose 6-phosphate + NADP+ <=> D-Glucono-1,5-lactone 6-phosphate + NADPH + H+ (R02736, EC 1.1.1.363, 1.1.1.49). Catalysed by glucose-6-phosphate 1-dehydrogenase: zwf1 (JDM601_1977), zwf2 (JDM601_2269). Alternatively: beta-D-Glucose 6-phosphate + NAD+ <=> D-Glucono-1,5-lactone 6-phosphate + NADH + H+ (R10907, EC 1.1.1.363). Catalysed by glucose-6-phosphate 1-dehydrogenase: zwf1, zwf2.
(2) D-Glucono-1,5-lactone 6-phosphate => 6-Phospho-D-gluconate. D-Glucono-1,5-lactone 6-phosphate + H2O <=> 6-Phospho-D-gluconate (R02035, EC 3.1.1.31). Catalysed by 6-phosphogluconolactonase: devB (JDM601_2271).
(3) 6-Phospho-D-gluconate => D-Ribulose 5-phosphate. 6-Phospho-D-gluconate + NADP+ <=> D-Ribulose 5-phosphate + CO2 + NADPH + H+ (R01528, EC 1.1.1.44). Catalysed by 6-phosphogluconate dehydrogenase: gnd1 (JDM601_1938), gnd2 (JDM601_1978). Alternatively: 6-Phospho-D-gluconate + NAD+ <=> D-Ribulose 5-phosphate + CO2 + NADH + H+ (R10221, EC 1.1.1.343). Catalysed by 6-phosphogluconate dehydrogenase: gnd1, gnd2.
(4) D-Ribulose 5-phosphate <=> D-Xylulose 5-phosphate (R01529, EC 5.1.3.1). Catalysed by ribulose-phosphate 3-epimerase: rpe (JDM601_2290).
(5) From the product of step 3: D-Ribulose 5-phosphate <=> D-Ribose 5-phosphate. D-Ribose 5-phosphate <=> D-Ribulose 5-phosphate (R01056, EC 5.3.1.6). Catalysed by ribose 5-phosphate isomerase B: rpiB (JDM601_1443).
(6) D-Ribose 5-phosphate + D-Xylulose 5-phosphate <=> Sedoheptulose 7-phosphate + D-Glyceraldehyde 3-phosphate. Sedoheptulose 7-phosphate + D-Glyceraldehyde 3-phosphate <=> D-Ribose 5-phosphate + D-Xylulose 5-phosphate (R01641, EC 2.2.1.1). Catalysed by transketolase: tkt (JDM601_2267).
(7) Sedoheptulose 7-phosphate + D-Glyceraldehyde 3-phosphate <=> D-Erythrose 4-phosphate + D-Fructose 6-phosphate (R08575, EC 2.2.1.2). Catalysed by transaldolase: tal (JDM601_2268).
(8) D-Erythrose 4-phosphate + D-Xylulose 5-phosphate <=> D-Fructose 6-phosphate + D-Glyceraldehyde 3-phosphate. D-Fructose 6-phosphate + D-Glyceraldehyde 3-phosphate <=> D-Erythrose 4-phosphate + D-Xylulose 5-phosphate (R01067, EC 2.2.1.1). Catalysed by transketolase: tkt.
(9) D-Fructose 6-phosphate <=> alpha-D-Glucose 6-phosphate. alpha-D-Glucose 6-phosphate <=> D-Fructose 6-phosphate (R13199, EC 5.3.1.9). Catalysed by glucose-6-phosphate isomerase: pgi (JDM601_0892).
(10) alpha-D-Glucose 6-phosphate <=> beta-D-Glucose 6-phosphate (R02739, EC 5.3.1.9). Catalysed by glucose-6-phosphate isomerase: pgi.

Glycolysis (Embden-Meyerhof pathway), glucose => pyruvate (module M00001, complete in this genome)
(1) alpha-D-Glucose => alpha-D-Glucose 6-phosphate. ATP + alpha-D-Glucose <=> ADP + alpha-D-Glucose 6-phosphate (R01786, EC 2.7.1.2). Catalysed by glucokinase: JDM601_0673. Alternatively: Polyphosphate + alpha-D-Glucose <=> Polyphosphate + alpha-D-Glucose 6-phosphate (R02189, EC 2.7.1.63). Catalysed by polyphosphate glucokinase: ppgK (JDM601_2443).
(2) alpha-D-Glucose 6-phosphate <=> D-Fructose 6-phosphate. Reaction R13199 (pgi), as in step 9 of module M00004.
(3) D-Fructose 6-phosphate => D-Fructose 1,6-bisphosphate. ATP + D-Fructose 6-phosphate <=> ADP + D-Fructose 1,6-bisphosphate (R00756, EC 2.7.1.11). Catalysed by ATP-dependent phosphofructokinase / diphosphate-dependent phosphofructokinase: pfkA_1 (JDM601_0646), pfkA (JDM601_2732).
(4) D-Fructose 1,6-bisphosphate <=> Glycerone phosphate + D-Glyceraldehyde 3-phosphate (R01068, EC 4.1.2.13). Catalysed by fructose-bisphosphate aldolase, class II: fba (JDM601_0357).
(5) Glycerone phosphate <=> D-Glyceraldehyde 3-phosphate. D-Glyceraldehyde 3-phosphate <=> Glycerone phosphate (R01015, EC 5.3.1.1). Catalysed by triosephosphate isomerase (TIM): tpiA (JDM601_2274).
(6) D-Glyceraldehyde 3-phosphate <=> 3-Phospho-D-glyceroyl phosphate. D-Glyceraldehyde 3-phosphate + Orthophosphate + NAD+ <=> 3-Phospho-D-glyceroyl phosphate + NADH + H+ (R01061, EC 1.2.1.12). Catalysed by glyceraldehyde 3-phosphate dehydrogenase (phosphorylating): gap (JDM601_2276).
(7) 3-Phospho-D-glyceroyl phosphate <=> 3-Phospho-D-glycerate. ATP + 3-Phospho-D-glycerate <=> ADP + 3-Phospho-D-glyceroyl phosphate (R01512, EC 2.7.2.3). Catalysed by phosphoglycerate kinase: pgk (JDM601_2275).
(8) 3-Phospho-D-glycerate <=> 2-Phospho-D-glycerate. 2-Phospho-D-glycerate <=> 3-Phospho-D-glycerate (R01518, EC 5.4.2.11). Catalysed by 2,3-bisphosphoglycerate-dependent phosphoglycerate mutase: gpmA (JDM601_0477).
(9) 2-Phospho-D-glycerate <=> Phosphoenolpyruvate. 2-Phospho-D-glycerate <=> Phosphoenolpyruvate + H2O (R00658, EC 4.2.1.11). Catalysed by enolase 1/2/3: eno (JDM601_0988).
(10) Phosphoenolpyruvate => Pyruvate. ATP + Pyruvate <=> ADP + Phosphoenolpyruvate (R00200, EC 2.7.1.40). Catalysed by pyruvate kinase: pykA (JDM601_2128).

Citrate cycle (TCA cycle, Krebs cycle) (module M00009, complete in this genome)
(1) Acetyl-CoA + Oxaloacetate <=> Citrate. Citrate + CoA <=> Acetyl-CoA + H2O + Oxaloacetate (R00351, EC 2.3.3.1, 2.3.3.5). Catalysed by citrate synthase: citA (JDM601_0813), gltA (JDM601_0816); 2-methylcitrate synthase: gltA1 (JDM601_1082).
(2) Citrate => Isocitrate. Citrate <=> cis-Aconitate + H2O (R01325, EC 4.2.1.3). Catalysed by aconitate hydratase A / 2-methylisocitrate dehydratase: acn (JDM601_2082), acn (JDM601_2239). Then: Isocitrate <=> cis-Aconitate + H2O (R01900, EC 4.2.1.3). Catalysed by aconitate hydratase A / 2-methylisocitrate dehydratase: acn. Alternatively: Citrate <=> Isocitrate (R01324, EC 4.2.1.3). Catalysed by aconitate hydratase A / 2-methylisocitrate dehydratase: acn.
(3) Isocitrate => 2-Oxoglutarate. Isocitrate + NADP+ <=> Oxalosuccinate + NADPH + H+ (R01899, EC 1.1.1.42). Catalysed by isocitrate dehydrogenase: icd2 (JDM601_3187). Then: Oxalosuccinate <=> 2-Oxoglutarate + CO2 (R00268, EC 1.1.1.42). Catalysed by isocitrate dehydrogenase: icd2. Alternatively: Isocitrate + NADP+ <=> 2-Oxoglutarate + CO2 + NADPH + H+ (R00267, EC 1.1.1.42). Catalysed by isocitrate dehydrogenase: icd2.
(4) 2-Oxoglutarate + Enzyme N6-(lipoyl)lysine => [Dihydrolipoyllysine-residue succinyltransferase] S-succinyldihydrolipoyllysine. 2-Oxoglutarate + Thiamin diphosphate <=> 3-Carboxy-1-hydroxypropyl-ThPP + CO2 (R00621, EC 1.2.4.2). Catalysed by multifunctional 2-oxoglutarate metabolism enzyme: kgd (JDM601_1216). Then: 3-Carboxy-1-hydroxypropyl-ThPP + Enzyme N6-(lipoyl)lysine <=> [Dihydrolipoyllysine-residue succinyltransferase] S-succinyldihydrolipoyllysine + Thiamin diphosphate (R03316, EC 1.2.4.2). Catalysed by multifunctional 2-oxoglutarate metabolism enzyme: kgd. Alternatively: 2-Oxoglutarate + Enzyme N6-(lipoyl)lysine <=> [Dihydrolipoyllysine-residue succinyltransferase] S-succinyldihydrolipoyllysine + CO2 (R01700, EC 1.2.4.2). Catalysed by multifunctional 2-oxoglutarate metabolism enzyme: kgd.
(5) [Dihydrolipoyllysine-residue succinyltransferase] S-succinyldihydrolipoyllysine => Succinyl-CoA + Enzyme N6-(dihydrolipoyl)lysine. Succinyl-CoA + Enzyme N6-(dihydrolipoyl)lysine <=> CoA + [Dihydrolipoyllysine-residue succinyltransferase] S-succinyldihydrolipoyllysine (R02570, EC 2.3.1.61). Catalysed by multifunctional 2-oxoglutarate metabolism enzyme: kgd.
(6) Enzyme N6-(dihydrolipoyl)lysine => Enzyme N6-(lipoyl)lysine. Enzyme N6-(dihydrolipoyl)lysine + NAD+ <=> Enzyme N6-(lipoyl)lysine + NADH + H+ (R07618, EC 1.8.1.4). Catalysed by dihydrolipoyl dehydrogenase: lpd (JDM601_0450).
  Alternative to steps 4-5: 2-Oxoglutarate <=> Succinyl-CoA. 2 Reduced ferredoxin + Succinyl-CoA + CO2 + 2 H+ <=> 2 Oxidized ferredoxin + 2-Oxoglutarate + CoA (R01197, EC 1.2.7.11, 1.2.7.3). Catalysed by 2-oxoglutarate/2-oxoacid ferredoxin oxidoreductase subunit alpha: porA (JDM601_1452); 2-oxoglutarate/2-oxoacid ferredoxin oxidoreductase subunit beta: porB (JDM601_1453).
(7) Succinyl-CoA <=> Succinate. ATP + Succinate + CoA <=> ADP + Orthophosphate + Succinyl-CoA (R00405, EC 6.2.1.5). Catalysed by succinyl-CoA synthetase alpha subunit: sucD (JDM601_0898); succinyl-CoA synthetase beta subunit: sucC (JDM601_0897).
(8) Succinate <=> Fumarate. Quinone + Succinate <=> Hydroquinone + Fumarate (R02164, EC 1.3.5.1). Catalysed by succinate dehydrogenase flavoprotein subunit: sdhA (JDM601_0235), sdhA (JDM601_3145); succinate dehydrogenase iron-sulfur subunit: sdhB_1 (JDM601_0234), sdhB (JDM601_3146); succinate dehydrogenase cytochrome b subunit: sdhC (JDM601_3143); succinate dehydrogenase membrane anchor subunit: sdhD (JDM601_3144).
(9) Fumarate <=> (S)-Malate. (S)-Malate <=> Fumarate + H2O (R01082, EC 4.2.1.2). Catalysed by fumarate hydratase, class II: fumC (JDM601_1050).
(10) (S)-Malate => Oxaloacetate. (S)-Malate + NAD+ <=> Oxaloacetate + NADH + H+ (R00342, EC 1.1.1.37). Catalysed by malate dehydrogenase: mdh (JDM601_1212). Alternatively: (S)-Malate + Quinone <=> Oxaloacetate + Hydroquinone (R00361, EC 1.1.5.4). Catalysed by malate dehydrogenase (quinone): mqo (JDM601_2572).

Methylcitrate cycle (module M00982, complete in this genome)
(1) Oxaloacetate + Propanoyl-CoA <=> 2-Methylcitrate. 2-Methylcitrate + CoA <=> Propanoyl-CoA + Oxaloacetate + H2O (R00931, EC 2.3.3.5). Catalysed by 2-methylcitrate synthase: gltA1.
(2) 2-Methylcitrate => 2-Methyl-trans-aconitate. Reaction R11263. No gene is listed for this step.
(3) 2-Methyl-trans-aconitate => (Z)-But-2-ene-1,2,3-tricarboxylate. Reaction R11264. No gene is listed for this step.
  Alternative to steps 2-3: 2-Methylcitrate => (Z)-But-2-ene-1,2,3-tricarboxylate. 2-Methylcitrate <=> (Z)-But-2-ene-1,2,3-tricarboxylate + H2O (R04424, EC 4.2.1.79). Catalysed by 2-methylcitrate dehydratase: JDM601_1080.
(4) (Z)-But-2-ene-1,2,3-tricarboxylate <=> (2S,3R)-3-Hydroxybutane-1,2,3-tricarboxylate. (2S,3R)-3-Hydroxybutane-1,2,3-tricarboxylate <=> (Z)-But-2-ene-1,2,3-tricarboxylate + H2O (R04425, EC 4.2.1.99). Catalysed by aconitate hydratase A / 2-methylisocitrate dehydratase: acn.
(5) (2S,3R)-3-Hydroxybutane-1,2,3-tricarboxylate <=> Succinate. (2S,3R)-3-Hydroxybutane-1,2,3-tricarboxylate <=> Pyruvate + Succinate (R00409, EC 4.1.3.30). Catalysed by isocitrate/methylisocitrate lyase: icl (JDM601_0458), aceAb (JDM601_2004); methylisocitrate lyase: JDM601_1081.
(6) Succinate <=> Fumarate. Reaction R02164 (sdhA, sdhB_1, sdhB, sdhC, sdhD), as in step 8 of module M00009.
(7) Fumarate <=> (S)-Malate. Reaction R01082 (fumC), as in step 9 of module M00009.
(8) (S)-Malate => Oxaloacetate. Reaction R00342 (mdh), as in step 10 of module M00009. Alternatively: Reaction R00361 (mqo), as in step 10 of module M00009.

Glyoxylate cycle (module M00012, complete in this genome)
(1) Acetyl-CoA + Oxaloacetate <=> Citrate. Reaction R00351 (citA, gltA, gltA1), as in step 1 of module M00009.
(2) Citrate => cis-Aconitate. Reaction R01325 (acn), as in step 2 of module M00009.
(3) cis-Aconitate => Isocitrate. Reaction R01900 (acn), as in step 2 of module M00009.
(4) Isocitrate => Glyoxylate. Isocitrate <=> Succinate + Glyoxylate (R00479, EC 4.1.3.1). Catalysed by isocitrate/methylisocitrate lyase: icl, aceAb.
(5) Acetyl-CoA + Glyoxylate <=> (S)-Malate. (S)-Malate + CoA <=> Acetyl-CoA + H2O + Glyoxylate (R00472, EC 2.3.3.9). Catalysed by malate synthase: glcB (JDM601_1929).
(6) (S)-Malate <=> Oxaloacetate. Reaction R00342 (mdh), as in step 10 of module M00009.

Glycine cleavage system (module M00621, complete in this genome)
(1) Glycine + Lipoylprotein <=> [Protein]-S8-aminomethyldihydrolipoyllysine + CO2 (R03425, EC 1.4.4.2). Catalysed by glycine cleavage system P protein (glycine dehydrogenase): gcvB (JDM601_1926).
(2) [Protein]-S8-aminomethyldihydrolipoyllysine + Tetrahydrofolate <=> Dihydrolipoylprotein + 5,10-Methylenetetrahydrofolate + Ammonia (R04125, EC 2.1.2.10). Catalysed by glycine cleavage system T protein (aminomethyltransferase): gcvT (JDM601_1692).
(3) Dihydrolipoylprotein => Lipoylprotein. Dihydrolipoylprotein + NAD+ <=> Lipoylprotein + NADH + H+ (R03815, EC 1.8.1.4). Catalysed by dihydrolipoyl dehydrogenase: lpd.
(4) From the substrate of step 2: Glycine + Tetrahydrofolate => Ammonia + 5,10-Methylenetetrahydrofolate. Glycine + Tetrahydrofolate + NAD+ <=> 5,10-Methylenetetrahydrofolate + Ammonia + CO2 + NADH + H+ (R01221, EC 1.4.1.27). Catalysed by glycine cleavage system P protein (glycine dehydrogenase): gcvB; dihydrolipoyl dehydrogenase: lpd; glycine cleavage system T protein (aminomethyltransferase): gcvT; glycine cleavage system H protein: gcvH (JDM601_1921).

Serine biosynthesis, glycerate-3P => serine (module M00020, complete in this genome)
(1) 3-Phospho-D-glycerate => 3-Phosphonooxypyruvate. 3-Phospho-D-glycerate + NAD+ <=> 3-Phosphonooxypyruvate + NADH + H+ (R01513, EC 1.1.1.95). Catalysed by D-3-phosphoglycerate dehydrogenase / 2-oxoglutarate reductase: serA1 (JDM601_2718).
(2) 3-Phosphonooxypyruvate => O-Phospho-L-serine. O-Phospho-L-serine + 2-Oxoglutarate <=> 3-Phosphonooxypyruvate + L-Glutamate (R04173, EC 2.6.1.52). Catalysed by phosphoserine aminotransferase: serC (JDM601_0810).
(3) O-Phospho-L-serine => L-Serine. O-Phospho-L-serine + H2O <=> L-Serine + Orthophosphate (R00582, EC 3.1.3.3). Catalysed by phosphoserine phosphatase: serB2 (JDM601_2770).

Propanoyl-CoA metabolism, propanoyl-CoA => succinyl-CoA (module M00741, complete in this genome)
(1) Propanoyl-CoA => (S)-Methylmalonyl-CoA. ATP + Propanoyl-CoA + HCO3- <=> ADP + Orthophosphate + (S)-Methylmalonyl-CoA (R01859, EC 6.4.1.3). Catalysed by acetyl-CoA/propionyl-CoA/long-chain acyl-CoA carboxylase, biotin carboxylase, biotin carboxyl carrier protein: accA3 (JDM601_3045); acetyl-CoA/propionyl-CoA carboxylase carboxyl transferase subunit: accD6 (JDM601_1648); propionyl-CoA/long-chain acyl-CoA carboxylase carboxyl transferase subunit: accD5 (JDM601_3039); acyl-CoA carboxylase epsilon subunit: JDM601_3040.
(2) (S)-Methylmalonyl-CoA => (R)-Methylmalonyl-CoA. (R)-Methylmalonyl-CoA <=> (S)-Methylmalonyl-CoA (R02765, EC 5.1.99.1). Catalysed by methylmalonyl-CoA/ethylmalonyl-CoA epimerase: gloA_1 (JDM601_1325).
(3) (R)-Methylmalonyl-CoA <=> Succinyl-CoA (R00833, EC 5.4.99.2). Catalysed by methylmalonyl-CoA mutase: mutB (JDM601_2221), mutA (JDM601_2222); methylmalonyl-CoA mutase, N-terminal domain: mcmA2a (JDM601_0712); methylmalonyl-CoA mutase, C-terminal domain: mcmA2b (JDM601_0713).

Cysteine biosynthesis, serine => cysteine (module M00021, complete in this genome)
(1) L-Serine => O-Acetyl-L-serine. L-Serine + Acetyl-CoA <=> O-Acetyl-L-serine + CoA (R00586, EC 2.3.1.30). Catalysed by serine O-acetyltransferase: cysE (JDM601_1668).
(2) O-Acetyl-L-serine + Hydrogen sulfide => L-Cysteine. O-Acetyl-L-serine + Hydrogen sulfide <=> L-Cysteine + Acetate (R00897, EC 2.5.1.47). Catalysed by cysteine synthase: cysK1 (JDM601_1669), cysK (JDM601_3963).

Phosphate acetyltransferase-acetate kinase pathway, acetyl-CoA => acetate (module M00579, complete in this genome)
(1) Acetyl-CoA <=> Acetyl phosphate. Acetyl-CoA + Orthophosphate <=> CoA + Acetyl phosphate (R00230, EC 2.3.1.8). Catalysed by phosphate acetyltransferase: pta (JDM601_3028).
(2) Acetyl phosphate <=> Acetate. ATP + Acetate <=> ADP + Acetyl phosphate (R00315, EC 2.7.2.1). Catalysed by acetate kinase: ackA (JDM601_3027).

Reductive pentose phosphate cycle (Calvin cycle) (module M00165, partly present)
(1) CO2 + D-Ribulose 1,5-bisphosphate => 3-Phospho-D-glycerate. Reaction R00024. No gene is listed for this step.
(2) 3-Phospho-D-glycerate <=> 3-Phospho-D-glyceroyl phosphate. Reaction R01512 (pgk), as in step 7 of module M00001.
(3) 3-Phospho-D-glyceroyl phosphate <=> D-Glyceraldehyde 3-phosphate. Reaction R01061 (gap), as in step 6 of module M00001.
(4) D-Glyceraldehyde 3-phosphate <=> Glycerone phosphate. Reaction R01015 (tpiA), as in step 5 of module M00001.
(5) D-Glyceraldehyde 3-phosphate + Glycerone phosphate <=> D-Fructose 1,6-bisphosphate. Reaction R01068 (fba), as in step 4 of module M00001.
(6) D-Fructose 1,6-bisphosphate => D-Fructose 6-phosphate. D-Fructose 1,6-bisphosphate + H2O <=> D-Fructose 6-phosphate + Orthophosphate (R00762, EC 3.1.3.11). Catalysed by fructose-1,6-bisphosphatase II: glpX (JDM601_1051).
(7) D-Fructose 6-phosphate + D-Glyceraldehyde 3-phosphate <=> D-Erythrose 4-phosphate + D-Xylulose 5-phosphate. Reaction R01067 (tkt), as in step 8 of module M00004.
(8) D-Erythrose 4-phosphate + Glycerone phosphate => Sedoheptulose 1,7-bisphosphate. Sedoheptulose 1,7-bisphosphate <=> Glycerone phosphate + D-Erythrose 4-phosphate (R01829, EC 4.1.2.13). Catalysed by fructose-bisphosphate aldolase, class II: fba.
(9) From the product of step 7: D-Erythrose 4-phosphate + D-Fructose 6-phosphate <=> Sedoheptulose 7-phosphate + D-Glyceraldehyde 3-phosphate. Reaction R08575 (tal), as in step 7 of module M00004.
(10) From the product of step 8: Sedoheptulose 1,7-bisphosphate => Sedoheptulose 7-phosphate. Reaction R01845. No gene is listed for this step.
(11) Sedoheptulose 7-phosphate + D-Glyceraldehyde 3-phosphate <=> D-Ribose 5-phosphate + D-Xylulose 5-phosphate. Reaction R01641 (tkt), as in step 6 of module M00004.
(12) D-Ribose 5-phosphate <=> D-Ribulose 5-phosphate. Reaction R01056 (rpiB), as in step 5 of module M00004.
(13) From the product of step 11: D-Xylulose 5-phosphate <=> D-Ribulose 5-phosphate. Reaction R01529 (rpe), as in step 4 of module M00004.
(14) D-Ribulose 5-phosphate => D-Ribulose 1,5-bisphosphate. Reaction R01523. No gene is listed for this step.

Reductive citrate cycle (Arnon-Buchanan cycle) (module M00173, partly present)
(1) Acetyl-CoA <=> Pyruvate. 2 Reduced ferredoxin + Acetyl-CoA + CO2 + 2 H+ <=> 2 Oxidized ferredoxin + Pyruvate + CoA (R01196, EC 1.2.7.11). Catalysed by 2-oxoglutarate/2-oxoacid ferredoxin oxidoreductase subunit alpha: porA; 2-oxoglutarate/2-oxoacid ferredoxin oxidoreductase subunit beta: porB.
(2) Pyruvate => Phosphoenolpyruvate. ATP + Pyruvate + Orthophosphate <=> AMP + Phosphoenolpyruvate + Diphosphate (R00206, EC 2.7.9.1). Catalysed by pyruvate, orthophosphate dikinase: ppdK (JDM601_3758), ppdK (JDM601_3815).
(3) Phosphoenolpyruvate => Oxaloacetate. Reaction R00345. No gene is listed for this step.
  Alternative to steps 2-3: Pyruvate => Oxaloacetate. ATP + Pyruvate + HCO3- <=> ADP + Orthophosphate + Oxaloacetate (R00344, EC 6.4.1.1). Catalysed by pyruvate carboxylase: pca (JDM601_2670).
(4) Oxaloacetate <=> (S)-Malate. Reaction R00342 (mdh), as in step 10 of module M00009.
(5) (S)-Malate <=> Fumarate. Reaction R01082 (fumC), as in step 9 of module M00009.
(6) Fumarate <=> Succinate. Reaction R02164 (sdhA, sdhB_1, sdhB, sdhC, sdhD), as in step 8 of module M00009.
(7) Succinate <=> Succinyl-CoA. Reaction R00405 (sucD, sucC), as in step 7 of module M00009.
(8) Succinyl-CoA <=> 2-Oxoglutarate. Reaction R01197 (porA, porB), as in the alternative to steps 4-5 of module M00009.
(9) 2-Oxoglutarate <=> Isocitrate. Reaction R00267 (icd2), as in step 3 of module M00009.
(10) Isocitrate => cis-Aconitate. Reaction R01900 (acn), as in step 2 of module M00009.
(11) cis-Aconitate => Citrate. Reaction R01325 (acn), as in step 2 of module M00009.
(12) Citrate => (3S)-Citryl-CoA. Reaction R01322. No gene is listed for this step.
(13) (3S)-Citryl-CoA => Oxaloacetate + Acetyl-CoA. Reaction R00354. No gene is listed for this step.

Further reactions
  Acetyl-CoA => Malonyl-CoA. ATP + Acetyl-CoA + HCO3- <=> ADP + Orthophosphate + Malonyl-CoA (R00742, EC 6.4.1.2). Catalysed by acetyl-CoA carboxylase biotin carboxyl carrier protein: JDM601_2934; acetyl-CoA/propionyl-CoA/long-chain acyl-CoA carboxylase, biotin carboxylase, biotin carboxyl carrier protein: accA3; acetyl-CoA/propionyl-CoA carboxylase carboxyl transferase subunit: accD6.
  3-Hydroxypropionyl-CoA => Propenoyl-CoA. 3-Hydroxypropionyl-CoA <=> Propenoyl-CoA + H2O (R03045, EC 4.2.1.17). Catalysed by 3-hydroxyacyl-CoA dehydrogenase / enoyl-CoA hydratase / 3-hydroxybutyryl-CoA epimerase: fadB (JDM601_0785).
  2-Methylfumaryl-CoA <=> 3-Methylfumaryl-CoA (R09283, EC 5.4.1.3). Catalysed by 2-methylfumaryl-CoA isomerase: JDM601_4181.
  Crotonoyl-CoA <=> (S)-3-Hydroxybutanoyl-CoA. (S)-3-Hydroxybutanoyl-CoA <=> Crotonoyl-CoA + H2O (R03026, EC 4.2.1.17). Catalysed by 3-hydroxyacyl-CoA dehydrogenase / enoyl-CoA hydratase / 3-hydroxybutyryl-CoA epimerase: fadB.
  (S)-3-Hydroxybutanoyl-CoA <=> Acetoacetyl-CoA. (S)-3-Hydroxybutanoyl-CoA + NAD+ <=> Acetoacetyl-CoA + NADH + H+ (R01975, EC 1.1.1.35). Catalysed by 3-hydroxyacyl-CoA dehydrogenase / enoyl-CoA hydratase / 3-hydroxybutyryl-CoA epimerase: fadB.
  Acetoacetyl-CoA <=> Acetyl-CoA. 2 Acetyl-CoA <=> CoA + Acetoacetyl-CoA (R00238, EC 2.3.1.16, 2.3.1.9). Catalysed by acetyl-CoA C-acetyltransferase: fadA2 (JDM601_0226), fadA (JDM601_0784), JDM601_0899, fadA3 (JDM601_1020), fadA4 (JDM601_1326), JDM601_1955, ltp1_1 (JDM601_3370), JDM601_3396, JDM601_3409, ltp1 (JDM601_3475), ltp3 (JDM601_3662), fadA5 (JDM601_3694), fadA6_1 (JDM601_3713), JDM601_3842.
  (2S)-Ethylmalonyl-CoA <=> (2R)-Ethylmalonyl-CoA (R09979, EC 5.1.99.1). Catalysed by methylmalonyl-CoA/ethylmalonyl-CoA epimerase: gloA_1.
  Hydrogen peroxide => Oxygen. 2 Hydrogen peroxide <=> Oxygen + 2 H2O (R00009, EC 1.11.1.6). Catalysed by catalase: JDM601_3050, katE (JDM601_3987).
  Glycine => L-Serine. 5,10-Methylenetetrahydrofolate + Glycine + H2O <=> Tetrahydrofolate + L-Serine (R00945, EC 2.1.2.1). Catalysed by glycine hydroxymethyltransferase: glyA (JDM601_1039).
  (S)-Malate <=> Pyruvate. (S)-Malate + NAD+ <=> Pyruvate + CO2 + NADH + H+ (R00214, EC 1.1.1.38). Catalysed by malate dehydrogenase (oxaloacetate-decarboxylating): mez_1 (JDM601_1213), mez (JDM601_1878).
  Acetate => Acetyl-CoA. ATP + Acetate + CoA <=> AMP + Diphosphate + Acetyl-CoA (R00235, EC 6.2.1.1). Catalysed by acetyl-CoA synthetase: acs (JDM601_3945).
  10-Formyltetrahydrofolate => 5,10-Methenyltetrahydrofolate. 5,10-Methenyltetrahydrofolate + H2O <=> 10-Formyltetrahydrofolate + H+ (R01655, EC 3.5.4.9). Catalysed by methylenetetrahydrofolate dehydrogenase (NADP+) / methenyltetrahydrofolate cyclohydrolase: folD (JDM601_3194).
  5,10-Methenyltetrahydrofolate => 5,10-Methylenetetrahydrofolate. 5,10-Methylenetetrahydrofolate + NADP+ <=> 5,10-Methenyltetrahydrofolate + NADPH (R01220, EC 1.5.1.5). Catalysed by methylenetetrahydrofolate dehydrogenase (NADP+) / methenyltetrahydrofolate cyclohydrolase: folD.
  Propanoyl-CoA => Propenoyl-CoA. Propanoyl-CoA + Oxygen <=> Propenoyl-CoA + Hydrogen peroxide (R12356, EC 1.3.3.6). Catalysed by acyl-CoA oxidase: JDM601_1578.
  3-Oxopropanoate => Acetyl-CoA. 3-Oxopropanoate + CoA + NAD+ <=> Acetyl-CoA + CO2 + NADH + H+ (R00705, EC 1.2.1.18, 1.2.1.27). Catalysed by malonate-semialdehyde dehydrogenase (acetylating) / methylmalonate-semialdehyde dehydrogenase: mmsA (JDM601_3291).
  3-Oxopropanoate => Acetyl-CoA. 3-Oxopropanoate + CoA + NADP+ <=> Acetyl-CoA + CO2 + NADPH + H+ (R00706, EC 1.2.1.18). Catalysed by malonate-semialdehyde dehydrogenase (acetylating) / methylmalonate-semialdehyde dehydrogenase: mmsA.
  D-Ribose 5-phosphate <=> 5-Phospho-alpha-D-ribose 1-diphosphate. ATP + D-Ribose 5-phosphate <=> AMP + 5-Phospho-alpha-D-ribose 1-diphosphate (R01049, EC 2.7.6.1). Catalysed by ribose-phosphate pyrophosphokinase: prsA (JDM601_0980).
  Pyruvate => Acetyl-CoA. Pyruvate + CoA + NAD+ <=> Acetyl-CoA + CO2 + NADH + H+ (R00209, EC 1.2.1.104). Catalysed by pyruvate dehydrogenase E1 component: aceE (JDM601_1654); dihydrolipoyl dehydrogenase: lpd; pyruvate dehydrogenase E2 component (dihydrolipoyllysine-residue acetyltransferase): sucB (JDM601_1688).
  Butanoyl-CoA => Crotonoyl-CoA. Butanoyl-CoA + FAD <=> FADH2 + Crotonoyl-CoA (R01175, EC 1.3.3.6). Catalysed by acyl-CoA oxidase: JDM601_1578.
  (S)-3-Hydroxybutanoyl-CoA <=> Acetoacetyl-CoA. (S)-3-Hydroxybutanoyl-CoA + NADP+ <=> Acetoacetyl-CoA + NADPH + H+ (R01976, EC 1.1.1.157). Catalysed by 3-hydroxybutyryl-CoA dehydrogenase: fadB2 (JDM601_0459).
  2-Oxoglutarate => Succinyl-CoA. 2-Oxoglutarate + CoA + NAD+ <=> Succinyl-CoA + CO2 + NADH + H+ (R08549, EC 1.2.1.105). Catalysed by dihydrolipoyl dehydrogenase: lpd; multifunctional 2-oxoglutarate metabolism enzyme: kgd.
  alpha-D-Glucose 6-phosphate <=> beta-D-Fructose 6-phosphate (R02740, EC 5.3.1.9). Catalysed by glucose-6-phosphate isomerase: pgi.
  L-Serine => Ammonia + Pyruvate. L-Serine <=> Pyruvate + Ammonia (R00220, EC 4.3.1.19). Catalysed by threonine dehydratase: ilvA (JDM601_2169).
  Formate => CO2. Formate + NAD+ <=> H+ + CO2 + NADH (R00519, EC 1.17.1.9). Catalysed by formate dehydrogenase major subunit: JDM601_0277, JDM601_0278; formate dehydrogenase iron-sulfur subunit: hybA (JDM601_0276).
  Formaldehyde => Formate. S-(Hydroxymethyl)glutathione + NAD+ <=> S-Formylglutathione + NADH + H+ (R06983, EC 1.1.1.284). Catalysed by S-(hydroxymethyl)glutathione dehydrogenase / alcohol dehydrogenase: adhB (JDM601_0149), adhB (JDM601_3610).

Modules complete in this genome
  Serine biosynthesis, glycerate-3P => serine (M00020)
  Cysteine biosynthesis, serine => cysteine (M00021)
  Citrate cycle, first carbon oxidation, oxaloacetate => 2-oxoglutarate (M00010)
  Citrate cycle, second carbon oxidation, 2-oxoglutarate => oxaloacetate (M00011)
  Glyoxylate cycle (M00012)
  Glycolysis, core module involving three-carbon compounds (M00002)
  Pentose phosphate pathway (Pentose phosphate cycle) (M00004)
  PRPP biosynthesis, ribose-5P => PRPP (M00005)
  Pentose phosphate pathway, oxidative phase, glucose-6P => ribulose-5P (M00006)
  Glycolysis (Embden-Meyerhof pathway), glucose => pyruvate (M00001)
  Pentose phosphate pathway, non-oxidative phase, fructose-6P => ribose-5P (M00007)
  Citrate cycle (TCA cycle, Krebs cycle) (M00009)
  Propanoyl-CoA metabolism, propanoyl-CoA => succinyl-CoA (M00741)
  Glycine cleavage system (M00621)
  Phosphate acetyltransferase-acetate kinase pathway, acetyl-CoA => acetate (M00579)
  Pyruvate oxidation, pyruvate => acetyl-CoA (M00307)
  Methylcitrate cycle (M00982)
